One subsystem of model_PCC7942_3HPP_SER_DEL_SOLARIS (yazid-hoblos/SOLARIS), a genome-scale metabolic model of an organism or community that the file does not name: 56 reactions and 31 genes.
The model file names no subsystems; reactions are grouped by the subsystem or pathway that their identifiers have in BiGG, VMH, KEGG or MetaCyc, so a group may be only a fragment of its pathway.

1. Glucosamine-1-phosphate N-acetyltransferase, EC 2.3.1.4, 2.3.1.157
   Acetyl-CoA + D-Glucosamine 1-phosphate => N-Acetyl-D-glucosamine 1-phosphate + CoA + H+  (cytosol)
   Genes: SYNPCC7942_RS01465
   MetaNetX MNXR99841

2. UDP-N-acetylglucosamine diphosphorylase, EC 2.7.7.23
   N-Acetyl-D-glucosamine 1-phosphate + H+ + UTP => Diphosphate + UDP-N-acetyl-D-glucosamine  (cytosol)
   Genes: SYNPCC7942_RS01465
   MetaNetX MNXR105033

3. UDP-N-acetylglucosamine 1-carboxyvinyltransferase, EC 2.5.1.7
   Phosphoenolpyruvate + UDP-N-acetyl-D-glucosamine => Phosphate + UDP-N-acetyl-3-O-(1-carboxyvinyl)-D-glucosamine  (cytosol)
   Genes: SYNPCC7942_RS03670
   Rhea 18681, 18682; KEGG R00660; MetaNetX MNXR105032

4. UDP-N-acetylenolpyruvoylglucosamine reductase, EC 1.3.1.98
   H+ + NADPH + UDP-N-acetyl-3-O-(1-carboxyvinyl)-D-glucosamine <=> NADP+ + UDP-N-acetylmuramate  (cytosol)
   Genes: SYNPCC7942_RS08855
   Rhea 12251, 12250; KEGG R03192; MetaNetX MNXR141027

5. UDP-N-acetylmuramoyl-L-alanine synthetase, EC 6.3.2.8
   L-Alanine + ATP + UDP-N-acetylmuramate => ADP + H+ + Phosphate + UDP-N-acetylmuramoyl-L-alanine  (cytosol)
   Genes: SYNPCC7942_RS08860
   Rhea 23372, 23374; KEGG R03193; MetaNetX MNXR141024

6. UDP-N-acetylmuramoyl-L-alanyl-D-glutamate synthetase, EC 6.3.2.9
   ATP + D-Glutamate + UDP-N-acetylmuramoyl-L-alanine => ADP + H+ + Phosphate + UDP-N-acetylmuramoyl-L-alanyl-D-glutamate  (cytosol)
   Genes: SYNPCC7942_RS08500
   Rhea 16430, 16429; KEGG R02783; MetaNetX MNXR105038

7. UDP-N-acetylmuramoyl-L-alanyl-D-glutamyl-meso-2,6-diaminopimelate synthetase, EC 6.3.2.13
   Meso-2,6-Diaminoheptanedioate + ATP + UDP-N-acetylmuramoyl-L-alanyl-D-glutamate => ADP + H+ + Phosphate + UDP-N-acetylmuramoyl-L-alanyl-D-gamma-glutamyl-meso-2,6-diaminopimelate  (cytosol)
   Genes: SYNPCC7942_RS07585
   MetaNetX MNXR105013

8. UDP-N-acetylmuramoyl-L-alanyl-D-glutamyl-meso-2,6-diaminopimeloyl-D-alanyl-D-alanine synthetase, EC 6.3.2.10
   D-Alanyl-D-alanine + ATP + UDP-N-acetylmuramoyl-L-alanyl-D-gamma-glutamyl-meso-2,6-diaminopimelate => ADP + H+ + Phosphate + UDP-N-acetylmuramoyl-L-alanyl-D-glutamyl-meso-2,6-diaminopimeloyl-D-alanyl-D-alanine  (cytosol)
   Genes: SYNPCC7942_RS09340
   MetaNetX MNXR105094

9. Phospho-N-acetylmuramoyl-pentapeptide-transferase (meso-2,6-diaminopimelate), EC 2.7.8.13
   Undecaprenyl phosphate + UDP-N-acetylmuramoyl-L-alanyl-D-glutamyl-meso-2,6-diaminopimeloyl-D-alanyl-D-alanine => Undecaprenyl-diphospho-N-acetylmuramoyl-L-alanyl-D-glutamyl-meso-2,6-diaminopimeloyl-D-alanyl-D-alanine + UMP  (cytosol)
   Genes: SYNPCC7942_RS00770
   MetaNetX MNXR102373

10. UDP-N-acetylglucosamine-N-acetylmuramyl-(pentapeptide)pyrophosphoryl-undecaprenol N-acetylglucosamine transferase, EC 2.4.1.227
   UDP-N-acetyl-D-glucosamine + Undecaprenyl-diphospho-N-acetylmuramoyl-L-alanyl-D-glutamyl-meso-2,6-diaminopimeloyl-D-alanyl-D-alanine => H+ + Undecaprenyl-diphospho-N-acetylmuramoyl-(N-acetylglucosamine)-L-ala-D-glu-meso-2,6-diaminopimeloyl-D-ala-D-ala + UDP  (cytosol)
   Genes: SYNPCC7942_RS11755
   Rhea 31228, 31227; KEGG R05032, R06174; MetaNetX MNXR139325

11. UDP-N-acetylglucosamine 2-epimerase, EC 5.1.3.14
   UDP-N-acetyl-D-glucosamine <=> UDP-N-acetyl-D-mannosamine  (cytosol)
   Genes: SYNPCC7942_RS02810
   Rhea 17214, 17215; KEGG R00420; MetaNetX MNXR141025

12. UDP-N-acetylglucosamine:undecaprenylphosphate N-acetylglucosamine -1-phosphate transferase
   UDP-N-acetyl-D-glucosamine + Undecaprenyl phosphate => UMP + Undecaprenyl diphospho N-acetyl-glucosamine  (cytosol)
   Genes: SYNPCC7942_RS01430
   MetaNetX MNXR95251

13. UTP-glucose-1-phosphate uridylyltransferase (irreversible), EC 2.7.7.9, 2.7.7.64
   D-Glucose 1-phosphate + H+ + UTP <=> Diphosphate + UDPglucose  (cytosol)
   Genes: SYNPCC7942_RS10005
   Rhea 19889, 19892; KEGG R00289; MetaNetX MNXR143121

14. UDPglucose 6-dehydrogenase, EC 1.1.1.22
   H2O + 2 NAD+ + UDPglucose => 3 H+ + 2 NADH + UDP-D-glucuronate  (cytosol)
   Genes: SYNPCC7942_RS05000
   Rhea 23598, 23599; KEGG R00286; MetaNetX MNXR141783

15. Glucose-1-phosphate thymidylyltransferase, EC 2.7.7.24
   DTTP + D-Glucose 1-phosphate + H+ => DTDPglucose + Diphosphate  (cytosol)
   Genes: SYNPCC7942_RS10650
   Rhea 15226, 15227; KEGG R02328; MetaNetX MNXR99846

16. DTDPglucose 4,6-dehydratase, EC 4.2.1.46
   DTDPglucose => DTDP-4-dehydro-6-deoxy-D-glucose + H2O  (cytosol)
   Genes: SYNPCC7942_RS10645
   Rhea 17221, 17222; KEGG R06513; MetaNetX MNXR104761

17. DTDP-4-dehydrorhamnose 3,5-epimerase, EC 5.1.3.13
   DTDP-4-dehydro-6-deoxy-D-glucose => DTDP-4-dehydro-6-deoxy-L-mannose  (cytosol)
   Genes: SYNPCC7942_RS10635 or SYNPCC7942_RS00290
   Rhea 16970, 16969; KEGG R06514; MetaNetX MNXR104759

18. DTDP-4-dehydrorhamnose reductase, EC 1.1.1.133
   DTDP-4-dehydro-6-deoxy-L-mannose + H+ + NADPH => DTDP-L-rhamnose + NADP+  (cytosol)
   Genes: SYNPCC7942_RS10640
   Rhea 21796, 21797; KEGG R02777; MetaNetX MNXR104760

19. D-alanine-D-alanine ligase (reversible), EC 6.3.2.4
   2 D-Alanine + ATP => ADP + D-Alanyl-D-alanine + H+ + Phosphate  (cytosol)
   Genes: SYNPCC7942_RS12070
   Rhea 11226, 11224; KEGG R01150; MetaNetX MNXR95678

20. Glutamine-fructose-6-phosphate transaminase, EC 2.6.1.16
   D-Fructose 6-phosphate + L-Glutamine <=> D-Glucosamine 6-phosphate + L-Glutamate  (cytosol)
   Genes: SYNPCC7942_RS02715
   MetaNetX MNXR100107

21. Phosphoglucosamine mutase, EC 5.4.2.10
   D-Glucosamine 1-phosphate <=> D-Glucosamine 6-phosphate  (cytosol)
   Genes: SYNPCC7942_RS10815
   Rhea 23427, 23425; KEGG R02060; MetaNetX MNXR102526

22. Glutamate racemase, EC 5.1.1.3
   D-Glutamate <=> L-Glutamate  (cytosol)
   Genes: SYNPCC7942_RS11995
   Rhea 12813, 12814; KEGG R00260; MetaNetX MNXR100288

23. Alpha-D-glucose cytidylyltransferase, EC 2.7.7.33
   CTP + D-Glucose 1-phosphate + H+ => CDP-glucose + Diphosphate  (cytosol)
   Genes: SYNPCC7942_RS00310
   KEGG R00956; MetaNetX MNXR99842

24. CDP glucose 4 6 dehydratase, EC 4.2.1.45
   CDP-glucose => CDP-4-dehydro-6-deoxy-D-glucose + H2O  (cytosol)
   Genes: SYNPCC7942_RS00305
   KEGG R02426; MetaNetX MNXR96556

25. Enoyl-[acyl-carrier-protein] reductase (NADPH) (n-C4:0), EC 2.3.1.86
   But-2-enoyl-[acyl-carrier protein] + H+ + NADPH => Butyryl-ACP (n-C4:0ACP) + NADP+  (cytosol)
   Genes: SYNPCC7942_RS00640
   MetaNetX MNXR97864

26. 3-oxoacyl-[acyl-carrier-protein] synthase (n-C6:0), EC 2.3.1.86
   Butyryl-ACP (n-C4:0ACP) + H+ + Malonyl-[acyl-carrier protein] => 3-Oxohexanoyl-[acyl-carrier protein] + Acyl carrier protein + CO2  (cytosol)
   Genes: SYNPCC7942_RS02730
   MetaNetX MNXR94963

27. 3-oxoacyl-[acyl-carrier-protein] reductase (n-C6:0), EC 2.3.1.86, 2.3.1.-, 2.3.1.85, 1.1.1.100
   3-Oxohexanoyl-[acyl-carrier protein] + H+ + NADPH <=> (R)-3-Hydroxyhexanoyl-[acyl-carrier protein] + NADP+  (cytosol)
   Genes: SYNPCC7942_RS03505
   KEGG R04953; MetaNetX MNXR94952

28. 3-hydroxyacyl-[acyl-carrier-protein] dehydratase (n-C6:0), EC 2.3.1.85, 4.2.1.58, 2.3.1.86, 4.2.1.59, 2.3.1.-
   (R)-3-Hydroxyhexanoyl-[acyl-carrier protein] <=> H2O + Trans-Hex-2-enoyl-[acyl-carrier protein]  (cytosol)
   Genes: SYNPCC7942_RS04785
   KEGG R04954; MetaNetX MNXR94887

29. Enoyl-[acyl-carrier-protein] reductase (NADPH) (n-C6:0), EC 2.3.1.86
   H+ + NADPH + Trans-Hex-2-enoyl-[acyl-carrier protein] => Hexanoyl-ACP (n-C6:0ACP) + NADP+  (cytosol)
   Genes: SYNPCC7942_RS00640
   MetaNetX MNXR97866

30. 3-oxoacyl-[acyl-carrier-protein] synthase (n-C8:0), EC 2.3.1.86
   H+ + Hexanoyl-ACP (n-C6:0ACP) + Malonyl-[acyl-carrier protein] => 3-Oxooctanoyl-[acyl-carrier protein] + Acyl carrier protein + CO2  (cytosol)
   Genes: SYNPCC7942_RS02730
   MetaNetX MNXR94964

31. 3-oxoacyl-[acyl-carrier-protein] reductase (n-C8:0), EC 2.3.1.86, 2.3.1.-, 2.3.1.85, 1.1.1.100
   3-Oxooctanoyl-[acyl-carrier protein] + H+ + NADPH <=> (R)-3-Hydroxyoctanoyl-[acyl-carrier protein] + NADP+  (cytosol)
   Genes: SYNPCC7942_RS03505
   KEGG R04536; MetaNetX MNXR94953

32. 3-hydroxyacyl-[acyl-carrier-protein] dehydratase (n-C8:0), EC 2.3.1.85, 4.2.1.58, 2.3.1.86, 4.2.1.61, 4.2.1.59, 2.3.1.-
   (R)-3-Hydroxyoctanoyl-[acyl-carrier protein] <=> H2O + Trans-Oct-2-enoyl-[acyl-carrier protein]  (cytosol)
   Genes: SYNPCC7942_RS04785
   KEGG R04537; MetaNetX MNXR94888

33. Enoyl-[acyl-carrier-protein] reductase (NADPH) (n-C8:0), EC 2.3.1.86
   H+ + NADPH + Trans-Oct-2-enoyl-[acyl-carrier protein] => NADP+ + Octanoyl-ACP (n-C8:0ACP)  (cytosol)
   Genes: SYNPCC7942_RS00640
   MetaNetX MNXR97868

34. 3-oxoacyl-[acyl-carrier-protein] synthase (n-C10:0), EC 2.3.1.86
   H+ + Malonyl-[acyl-carrier protein] + Octanoyl-ACP (n-C8:0ACP) => 3-Oxodecanoyl-[acyl-carrier protein] + Acyl carrier protein + CO2  (cytosol)
   Genes: SYNPCC7942_RS02730
   MetaNetX MNXR94954

35. 3-oxoacyl-[acyl-carrier-protein] reductase (n-C10:0), EC 2.3.1.86, 2.3.1.-, 2.3.1.85, 1.1.1.100
   3-Oxodecanoyl-[acyl-carrier protein] + H+ + NADPH <=> (R)-3-Hydroxydecanoyl-[acyl-carrier protein] + NADP+  (cytosol)
   Genes: SYNPCC7942_RS03505
   KEGG R04534; MetaNetX MNXR94941

36. 3-hydroxyacyl-[acyl-carrier-protein] dehydratase (n-C10:0), EC 2.3.1.85, 4.2.1.58, 4.2.1.60, 2.3.1.86, 4.2.1.61, 4.2.1.59, 2.3.1.-
   (R)-3-Hydroxydecanoyl-[acyl-carrier protein] <=> H2O + Trans-Dec-2-enoyl-[acyl-carrier protein]  (cytosol)
   Genes: SYNPCC7942_RS04785
   KEGG R04535; MetaNetX MNXR94876

37. Enoyl-[acyl-carrier-protein] reductase (NADPH) (n-C10:0), EC 2.3.1.86
   H+ + NADPH + Trans-Dec-2-enoyl-[acyl-carrier protein] => Decanoyl-ACP (n-C10:0ACP) + NADP+  (cytosol)
   Genes: SYNPCC7942_RS00640
   MetaNetX MNXR97846

38. 3-oxoacyl-[acyl-carrier-protein] synthase (n-C12:0), EC 2.3.1.86
   Decanoyl-ACP (n-C10:0ACP) + H+ + Malonyl-[acyl-carrier protein] => 3-Oxododecanoyl-[acyl-carrier protein] + Acyl carrier protein + CO2  (cytosol)
   Genes: SYNPCC7942_RS02730
   MetaNetX MNXR94955

39. 3-oxoacyl-[acyl-carrier-protein] reductase (n-C12:0), EC 2.3.1.86, 2.3.1.-, 2.3.1.85, 1.1.1.100
   3-Oxododecanoyl-[acyl-carrier protein] + H+ + NADPH <=> (R)-3-Hydroxydodecanoyl-[acyl-carrier protein] + NADP+  (cytosol)
   Genes: SYNPCC7942_RS03505
   KEGG R04964; MetaNetX MNXR94942

40. 3-hydroxyacyl-[acyl-carrier-protein] dehydratase (n-C12:0), EC 2.3.1.85, 4.2.1.58, 4.2.1.60, 2.3.1.86, 4.2.1.61, 4.2.1.59, 2.3.1.-
   (R)-3-Hydroxydodecanoyl-[acyl-carrier protein] <=> H2O + Trans-Dodec-2-enoyl-[acyl-carrier protein]  (cytosol)
   Genes: SYNPCC7942_RS04785
   KEGG R04965; MetaNetX MNXR94877

41. Enoyl-[acyl-carrier-protein] reductase (NADPH) (n-C12:0), EC 2.3.1.86
   H+ + NADPH + Trans-Dodec-2-enoyl-[acyl-carrier protein] => Dodecanoyl-ACP (n-C12:0ACP) + NADP+  (cytosol)
   Genes: SYNPCC7942_RS00640
   MetaNetX MNXR97848

42. 3-oxoacyl-[acyl-carrier-protein] synthase (n-C14:0), EC 2.3.1.86
   Dodecanoyl-ACP (n-C12:0ACP) + H+ + Malonyl-[acyl-carrier protein] => 3-Oxotetradecanoyl-[acyl-carrier protein] + Acyl carrier protein + CO2  (cytosol)
   Genes: SYNPCC7942_RS02730
   MetaNetX MNXR94957

43. 3-oxoacyl-[acyl-carrier-protein] reductase (n-C14:0), EC 2.3.1.86, 2.3.1.-, 2.3.1.85, 1.1.1.100
   3-Oxotetradecanoyl-[acyl-carrier protein] + H+ + NADPH <=> (R)-3-Hydroxytetradecanoyl-[acyl-carrier protein] + NADP+  (cytosol)
   Genes: SYNPCC7942_RS03505
   KEGG R04566; MetaNetX MNXR94944

44. 3-hydroxyacyl-[acyl-carrier-protein] dehydratase (n-C14:0), EC 2.3.1.85, 2.3.1.86, 4.2.1.61, 4.2.1.59, 2.3.1.-
   (R)-3-Hydroxytetradecanoyl-[acyl-carrier protein] <=> H2O + Trans-Tetradec-2-enoyl-[acyl-carrier protein]  (cytosol)
   Genes: SYNPCC7942_RS04785
   KEGG R04568; MetaNetX MNXR94879

45. Enoyl-[acyl-carrier-protein] reductase (NADPH) (n-C14:0), EC 2.3.1.86
   H+ + NADPH + Trans-Tetradec-2-enoyl-[acyl-carrier protein] => Myristoyl-ACP (n-C14:0ACP) + NADP+  (cytosol)
   Genes: SYNPCC7942_RS00640
   MetaNetX MNXR97852

46. 3-oxoacyl-[acyl-carrier-protein] synthase (n-C16:0), EC 2.3.1.86
   H+ + Malonyl-[acyl-carrier protein] + Myristoyl-ACP (n-C14:0ACP) => 3-Oxohexadecanoyl-[acyl-carrier protein] + Acyl carrier protein + CO2  (cytosol)
   Genes: SYNPCC7942_RS02730
   MetaNetX MNXR94959

47. 3-oxoacyl-[acyl-carrier-protein] reductase (n-C16:0), EC 2.3.1.86, 2.3.1.-, 2.3.1.85, 1.1.1.100
   3-Oxohexadecanoyl-[acyl-carrier protein] + H+ + NADPH <=> R-3-hydroxypalmitoyl-[acyl-carrier protein] + NADP+  (cytosol)
   Genes: SYNPCC7942_RS03505
   KEGG R04543; MetaNetX MNXR94946

48. 3-hydroxyacyl-[acyl-carrier-protein] dehydratase (n-C16:0), EC 2.3.1.85, 2.3.1.86, 4.2.1.61, 4.2.1.59, 2.3.1.-
   R-3-hydroxypalmitoyl-[acyl-carrier protein] <=> H2O + Trans-Hexadec-2-enoyl-[acyl-carrier protein]  (cytosol)
   Genes: SYNPCC7942_RS04785
   KEGG R04544; MetaNetX MNXR94881

49. Enoyl-[acyl-carrier-protein] reductase (NADPH) (n-C16:0), EC 1.3.1.10
   H+ + NADPH + Trans-Hexadec-2-enoyl-[acyl-carrier protein] => NADP+ + Palmitoyl-ACP (n-C16:0ACP)  (cytosol)
   Genes: SYNPCC7942_RS00640
   MetaNetX MNXR97856

50. 3-oxoacyl-[acyl-carrier-protein] synthase (n-C18:0), EC 2.3.1.41
   H+ + Malonyl-[acyl-carrier protein] + Palmitoyl-ACP (n-C16:0ACP) => 3-Oxooctadecanoyl-[acyl-carrier protein] + Acyl carrier protein + CO2  (cytosol)
   Genes: SYNPCC7942_RS02730
   MetaNetX MNXR94961

51. 3-oxoacyl-[acyl-carrier-protein] reductase (n-C18:0), EC 1.1.1.100
   3-Oxooctadecanoyl-[acyl-carrier protein] + H+ + NADPH <=> (R)-3-Hydroxyoctadecanoyl-[acyl-carrier protein] + NADP+  (cytosol)
   Genes: SYNPCC7942_RS03505
   MetaNetX MNXR94948

52. 3-hydroxyacyl-[acyl-carrier-protein] dehydratase (n-C18:0), EC 4.2.1.61, 4.2.1.-, 2.3.1.-
   (R)-3-Hydroxyoctadecanoyl-[acyl-carrier protein] <=> H2O + Trans-octadec-2-enoyl-[acyl-carrier protein]  (cytosol)
   Genes: SYNPCC7942_RS04785
   KEGG R07764; MetaNetX MNXR94883

53. Enoyl-[acyl-carrier-protein] reductase (NADPH) (n-C18:0), EC 1.3.1.10
   H+ + NADPH + Trans-octadec-2-enoyl-[acyl-carrier protein] <=> NADP+ + Octadecanoyl-ACP (n-C18:0ACP)  (cytosol)
   Genes: SYNPCC7942_RS00640
   MetaNetX MNXR97860

54. Acyl-[acyl-carrier-protein] synthetase  (n-C18:0), EC 6.2.1.20
   Acyl carrier protein + ATP + Octadecanoate (n-C18:0) => AMP + Octadecanoyl-ACP (n-C18:0ACP) + Diphosphate  (cytosol)
   Genes: SYNPCC7942_RS04725
   MetaNetX MNXR95145

55. GDP-D-mannose dehydratase, EC 4.2.1.47
   GDP-D-mannose => GDP-4-dehydro-6-deoxy-D-mannose + H2O  (cytosol)
   Genes: SYNPCC7942_RS06860
   Rhea 23823, 23822; KEGG R00888; MetaNetX MNXR100377

56. Undecaprenyl-diphosphatase
   H2O + Undecaprenyl diphosphate => H+ + Phosphate + Undecaprenyl phosphate  (cytosol)
   Genes: SYNPCC7942_RS09980
   Rhea 17069, 17070; MetaNetX MNXR105042

Genes: SYNPCC7942_RS04785, SYNPCC7942_RS01465, SYNPCC7942_RS03505, SYNPCC7942_RS10005, SYNPCC7942_RS10650, SYNPCC7942_RS08500, SYNPCC7942_RS02730, SYNPCC7942_RS00640, SYNPCC7942_RS08855, SYNPCC7942_RS12070, SYNPCC7942_RS02715, SYNPCC7942_RS00310, SYNPCC7942_RS08860, SYNPCC7942_RS10640, SYNPCC7942_RS03670, SYNPCC7942_RS10645, SYNPCC7942_RS10635, SYNPCC7942_RS00290, SYNPCC7942_RS10815, SYNPCC7942_RS07585, SYNPCC7942_RS11995, SYNPCC7942_RS09340, SYNPCC7942_RS05000, SYNPCC7942_RS06860, SYNPCC7942_RS00305, SYNPCC7942_RS04725, SYNPCC7942_RS02810, SYNPCC7942_RS01430, SYNPCC7942_RS11755, SYNPCC7942_RS00770, SYNPCC7942_RS09980

Subsystem: Cell Envelope Biosynthesis